A KEGG organism pathway
Organism: Streptococcus agalactiae ILRI005 (Prokaryotes > Bacteria > Bacilli > Streptococcus)
Projected from a reference pathway through KEGG orthologs, so not all of it need apply to this organism.

Reaction sequence 1
1) Pantothenate => D-4'-Phosphopantothenate. ATP + Pantothenate <=> ADP + D-4'-Phosphopantothenate (R03018, EC 2.7.1.33). Catalysed by type I pantothenate kinase: MSA_10740.
2) D-4'-Phosphopantothenate => (R)-4'-Phosphopantothenoyl-L-cysteine. CTP + D-4'-Phosphopantothenate + L-Cysteine <=> CMP + Diphosphate + (R)-4'-Phosphopantothenoyl-L-cysteine (R04231, EC 6.3.2.5). Catalysed by phosphopantothenate---cysteine ligase (CTP): MSA_11850.
3) (R)-4'-Phosphopantothenoyl-L-cysteine => Pantetheine 4'-phosphate. (R)-4'-Phosphopantothenoyl-L-cysteine <=> Pantetheine 4'-phosphate + CO2 (R03269, EC 4.1.1.36). Catalysed by phosphopantothenoylcysteine decarboxylase: MSA_11860.
4) Pantetheine 4'-phosphate <=> Dephospho-CoA. ATP + Pantetheine 4'-phosphate <=> Diphosphate + Dephospho-CoA (R03035, EC 2.7.7.3). Catalysed by pantetheine-phosphate adenylyltransferase: MSA_5590.
5) Dephospho-CoA => CoA. ATP + Dephospho-CoA <=> ADP + CoA (R00130, EC 2.7.1.24). Catalysed by dephospho-CoA kinase: MSA_16110.

Further reactions
  2-Dehydropantoate <=> (R)-Pantoate. (R)-Pantoate + NADP+ <=> 2-Dehydropantoate + NADPH + H+ (R02472, EC 1.1.1.169). Catalysed by 2-dehydropantoate 2-reductase: MSA_14720.
  L-Valine <=> 3-Methyl-2-oxobutanoic acid. L-Valine + 2-Oxoglutarate <=> 3-Methyl-2-oxobutanoic acid + L-Glutamate (R01214, EC 2.6.1.42). Catalysed by branched-chain amino acid aminotransferase: MSA_12700.
  CoA + Apo-[acyl-carrier protein] => Acyl-carrier protein + Adenosine 3',5'-bisphosphate. CoA + Apo-[acyl-carrier protein] <=> Adenosine 3',5'-bisphosphate + Acyl-carrier protein (R01625, EC 2.7.8.7). Catalysed by holo-[acyl-carrier protein] synthase: MSA_18100.
  Pyruvate => (S)-2-Acetolactate. (S)-2-Acetolactate + CO2 <=> 2 Pyruvate (R00226, EC 2.2.1.6). Catalysed by acetolactate synthase I/II/III large subunit: MSA_13150.
  Pantetheine => Pantetheine 4'-phosphate. ATP + Pantetheine <=> ADP + Pantetheine 4'-phosphate (R02971, EC 2.7.1.33). Catalysed by type I pantothenate kinase: MSA_10740.
  N-((R)-Pantothenoyl)-L-cysteine => (R)-4'-Phosphopantothenoyl-L-cysteine. ATP + N-((R)-Pantothenoyl)-L-cysteine <=> ADP + (R)-4'-Phosphopantothenoyl-L-cysteine (R04391, EC 2.7.1.33). Catalysed by type I pantothenate kinase: MSA_10740.

The pathway described above: Pantothenate and CoA biosynthesis - Streptococcus agalactiae ILRI005
KEGG pathway sagi00770
Class: Metabolism > Metabolism of cofactors and vitamins

Modules complete in this genome
  Coenzyme A biosynthesis, pantothenate => CoA (M00120)
